Cofactor recycling in an organism or community that the file does not name
Subsystem of BOFsensitivity_Yl (jdtibochab/sensitivityAnalysis), a genome-scale metabolic model of an organism or community that the file does not name. It holds 4 reactions and 2 genes.

1. ferrocytochrome c recycle, chloroplast
   2 Ferricytochrome c + Nicotinamide adenine dinucleotide - reduced ⇌ 2 Ferrocytochrome c + H+ + Nicotinamide adenine dinucleotide  (chloroplast)

2. ferrocytochrome b5 recycle, cytosol
   2 Ferricytochrome b5 + Nicotinamide adenine dinucleotide - reduced ⇌ 2 Ferrocytochrome b5 + H+ + Nicotinamide adenine dinucleotide  (cytosol)

3. electron transfer flavoprotein
   Electron transfer flavoprotein oxidized + Flavin adenine dinucleotide reduced → Electron transfer flavoprotein reduced + Flavin adenine dinucleotide oxidized  (mitochondrion)
   Genes: maker_Scaffold_1839-snap-gene-0.18

4. Electron transfer flavoprotein-ubiquinone oxidoreductase
   Electron transfer flavoprotein reduced + Ubiquinone → Electron transfer flavoprotein oxidized + Ubiquinol  (mitochondrion)
   Genes: genemark_Scaffold_1016-abinit-gene-0.16
   KEGG R04433

Genes: maker_Scaffold_1839-snap-gene-0.18, genemark_Scaffold_1016-abinit-gene-0.16